Hyphomicrobium-nitrativorans (paromita98/RECONSTRUCTION-OF-GENOME-SCALE-METABOLIC-MODEL): tetracenomycin C biosynthesis
Organism: Hyphomicrobium nitrativorans
3 reactions and 5 genes.

1. malonyl-CoA carboxy-lyase (acetyl-CoA-forming) (rxn00174_c0), EC 4.1.1.9
   H+ + Malonyl-CoA => CO2 + Acetyl-CoA  (cytosol)
   Genes: NC_022997_1_1534510_1533269 or NC_022997_1_1538141_1536915 or NC_022997_1_2355438_2354185 or NC_022997_1_964298_963033

2. Methylmalonyl-CoA carboxy-lyase (rxn03674_c0), EC 4.1.1.9
   Methylmalonyl-CoA => CO2 + Propionyl-CoA  (cytosol)
   Genes: NC_022997_1_1534510_1533269 or NC_022997_1_1538141_1536915 or NC_022997_1_2355438_2354185 or NC_022997_1_964298_963033

3. methylmalonyl-CoA carboxy-lyase (rxn15539_c0), EC 4.1.1.9
   H+ + L-methylmalonyl-CoA => CO2 + Propionyl-CoA  (cytosol)
   Genes: NC_022997_1_1534510_1533269 or NC_022997_1_1538141_1536915 or NC_022997_1_221893_220376 or NC_022997_1_2355438_2354185 or NC_022997_1_964298_963033